One subsystem of SRR9206179.asm1 (Gibbons-Lab/2021_microbiome_course_data), a genome-scale metabolic model of an organism or community that the file does not name: 8 reactions and 16 genes.
The model file names no subsystems; reactions are grouped by the subsystem or pathway that their identifiers have in BiGG, VMH, KEGG or MetaCyc, so a group may be only a fragment of its pathway.

- L-Glutamine + H2O => L-Glutamate + Ammonium in the periplasm. Glutaminase (EC 1.4.1.13, 1.4.7.1, 3.5.1.2, 3.5.1.38, 4.3.3.6, 6.3.4.2, 6.3.5.2, 6.3.5.4, 6.3.5.5), encoded by k141_16_41 or k141_50_6.
- ATP + L-Glutamate + Ammonium => ADP + L-Glutamine + H+ + Phosphate in the cytosol. Glutamine synthetase (EC 6.3.1.2), encoded by k141_20_446.
- L-Glutamine + H2O => L-Glutamate + Ammonium in the cytosol. Glutaminase (EC 1.4.1.13, 1.4.7.1, 3.5.1.2, 3.5.1.38, 4.3.3.6, 6.3.4.2, 6.3.5.2, 6.3.5.4, 6.3.5.5), encoded by k141_102_20 or k141_111_72 or k141_16_47 or k141_50_6 or k141_54_21 or k141_54_22 or k141_6_35 or k141_81_56.
- L-Glutamate + H+ => 4-Aminobutanoate + CO2 in the cytosol. Glutamate Decarboxylase (EC 4.1.1.15), encoded by k141_103_20 or k141_81_55.
- L-Glutamate + H2O + Nicotinamide adenine dinucleotide <=> 2-Oxoglutarate + H+ + Nicotinamide adenine dinucleotide - reduced + Ammonium in the cytosol. Glutamate dehydrogenase  NAD (EC 1.4.1.2, 1.4.1.3, 1.4.1.4), encoded by k141_108_10.
- L-Glutamate + H2O + Nicotinamide adenine dinucleotide phosphate <=> 2-Oxoglutarate + H+ + Nicotinamide adenine dinucleotide phosphate - reduced + Ammonium in the cytosol. Glutamate dehydrogenase (NADP) (EC 1.4.1.13, 1.4.1.3, 1.4.1.4), encoded by k141_108_10 or (k141_54_18 and k141_6_35).
- 2-Oxoglutarate + L-Glutamine + H+ + Nicotinamide adenine dinucleotide - reduced => 2 L-Glutamate + Nicotinamide adenine dinucleotide in the cytosol. Glutamate synthase  NADH2 (EC 1.4.1.14), encoded by k141_42_15 or k141_54_18 or k141_6_35 or (k141_54_17 and k141_54_18).
- 2-Oxoglutarate + L-Glutamine + H+ + Nicotinamide adenine dinucleotide phosphate - reduced => 2 L-Glutamate + Nicotinamide adenine dinucleotide phosphate in the cytosol. Glutamate synthase (NADPH) (EC 1.4.1.13), encoded by k141_42_15 or k141_54_18 or k141_6_35 or (k141_54_17 and k141_54_18) or (k141_54_18 and k141_6_35).

Subsystem: Glutamate metabolism